De Novo Triacylglycerol Biosynthesis TG(i-21:0/12:0/18:0) (SMP0107575, PW108616)

Organism: Rattus norvegicus
Category: Metabolic

Summary:
A triglyceride (TG, triacylglycerol, TAG, or triacylglyceride) is an ester derived from glycerol and three fatty acids. Triglycerides are the main constituents of body fat in humans and other animals, as well as vegetable fat. They are also present in the blood to enable the bidirectional transference of adipose fat and blood glucose from the liver, and are a major component of human skin oils (Wikipedia). De novo biosynthesis of triglycerides is also known as the phosphatidic acid pathway, and it is mainly associated with the liver and adipose tissue. All membrane-localized enzymes are coloured dark green in the image. First, dihydroxyacetone phosphate (or glycerone phosphate) from glycolysis is used by the cytosolic enzyme glycerol-3-phosphate dehydrogenase [NAD(+)] to synthesize sn-glycerol 3-phosphate. Second, the mitochondrial outer membrane enzyme glycerol-3-phosphate acyltransferase esterifies an acyl-group to the sn-1 position of sn-glycerol 3-phosphate to form 1-acyl-sn-glycerol 3-phosphate (lysophosphatidic acid or LPA). The next three steps are localized to the endoplasmic reticulum membrane. The enzyme 1-acyl-sn-glycerol-3-phosphate acyltransferase converts LPA into phosphatidic acid (1,2-diacyl-sn-glycerol 3-phosphate) by esterifying an acyl-group to the sn-2 position of the glycerol backbone. Next, magnesium-dependent phosphatidate phosphatase catalyzes the conversion of phosphatidic acid into diacylglycerol. Last, the enzyme diacylglycerol O-acyltransferase synthesizes triacylglycerol from diacylglycerol and a fatty acyl-CoA.

Proteins:
Glycerol-3-phosphate dehydrogenase [NAD(+)] (Gpd1l, D3ZAP9); Glycerol-3-phosphate acyltransferase 2, mitochondrial (Gpat2, D3ZI76); 1-acylglycerol-3-phosphate O-acyltransferase 1; Lipin 2; Diacylglycerol O-acyltransferase 1 (Dgat1, Q9ERM3)

Metabolites:
Coenzyme A; DG(i-21:0/12:0/0:0); Dihydroxyacetone phosphate; Glycerol 3-phosphate; Hydrogen Ion; Isoheneicosanoyl-CoA; LPA(i-21:0/0:0); Lauroyl-CoA; NAD; NADH; PA(i-21:0/12:0); Phosphate; Stearoyl-CoA; TG(i-21:0/12:0/18:0); Water

Reactions:
1. NADH + Dihydroxyacetone phosphate + Hydrogen Ion => NAD + Glycerol 3-phosphate; catalyst: Glycerol-3-phosphate dehydrogenase [NAD(+)], cytoplasmic (Gpd1l)
2. Isoheneicosanoyl-CoA + Glycerol 3-phosphate => Coenzyme A + LPA(i-21:0/0:0); catalyst: Glycerol-3-phosphate acyltransferase 2, mitochondrial (Gpat2)
3. Transport: LPA(i-21:0/0:0) [Mitochondrial Outer Membrane] => LPA(i-21:0/0:0) [Endoplasmic Reticulum Membrane]
4. LPA(i-21:0/0:0) + Lauroyl-CoA => Coenzyme A + PA(i-21:0/12:0); catalyst: 1-acylglycerol-3-phosphate O-acyltransferase 1
5. Water + PA(i-21:0/12:0) => DG(i-21:0/12:0/0:0) + Phosphate; catalyst: Lipin 2
6. DG(i-21:0/12:0/0:0) + Stearoyl-CoA => Coenzyme A + TG(i-21:0/12:0/18:0); catalyst: Diacylglycerol O-acyltransferase (Dgat1)

Linked pathways:
Glycolysis via Dihydroxyacetone phosphate